One subsystem of EMBL GEMs Comamonas testosteroni TK102, a genome-scale metabolic model of Comamonas testosteroni TK102: 133 reactions and 118 genes.
The model file names no subsystems; reactions are grouped by the subsystem or pathway that their identifiers have in BiGG, VMH, KEGG or MetaCyc, so a group may be only a fragment of its pathway.

reaction | equation | compartment | EC | gene rule | PMID
Acyl-carrier protein synthase | Apoprotein + Coenzyme A => Acyl carrier protein + H+ + Adenosine 3',5'-bisphosphate | cytosol | 2.7.8.7 | WP_003057963.1 | -
4-amino-4-deoxychorismate synthase | Chorismate + L-Glutamine => 4-amino-4-deoxychorismate + L-Glutamate | cytosol | 2.6.1.85 | WP_003051928.1 | -
4-aminobenzoate synthase | 4-amino-4-deoxychorismate => 4-Aminobenzoate + H+ + Pyruvate | cytosol | 4.1.3.38 | WP_003051928.1 or WP_043007538.1 | -
1-deoxy-D-xylulose 5-phosphate synthase | Glyceraldehyde 3-phosphate + H+ + Pyruvate => CO2 + 1-deoxy-D-xylulose 5-phosphate | cytosol | 2.2.1.7 | WP_043374382.1 | -
1-deoxy-D-xylulose reductoisomerase | 1-deoxy-D-xylulose 5-phosphate + H+ + Nicotinamide adenine dinucleotide phosphate - reduced => 2-C-methyl-D-erythritol 4-phosphate + Nicotinamide adenine dinucleotide phosphate | cytosol | 1.1.1.267 | WP_003053419.1 | -
2-C-methyl-D-erythritol 4-phosphate cytidylyltransferase | 2-C-methyl-D-erythritol 4-phosphate + CTP + H+ => 4-(cytidine 5'-diphospho)-2-C-methyl-D-erythritol + Diphosphate | cytosol | 2.7.7.60 | WP_003055828.1 | -
4-(cytidine 5'-diphospho)-2-C-methyl-D-erythritol kinase | 4-(cytidine 5'-diphospho)-2-C-methyl-D-erythritol + ATP => 2-phospho-4-(cytidine 5'-diphospho)-2-C-methyl-D-erythritol + ADP + H+ | cytosol | 2.7.1.148 | WP_043370952.1 | -
2-C-methyl-D-erythritol 2,4-cyclodiphosphate synthase | 2-phospho-4-(cytidine 5'-diphospho)-2-C-methyl-D-erythritol => 2-C-methyl-D-erythritol 2,4-cyclodiphosphate + CMP | cytosol | 4.6.1.12 | WP_003055826.1 | -
Pyridoxine 5'-phosphate synthase | 1-deoxy-D-xylulose 5-phosphate + Nicotinamide adenine dinucleotide + O-Phospho-4-hydroxy-L-threonine => CO2 + H+ + 2 H2O + Nicotinamide adenine dinucleotide - reduced + Pyridoxine 5'-phosphate + Phosphate | cytosol | - | WP_019044178.1 | -
Pyridoxine 5'-phosphate oxidase | O2 + Pyridoxine 5'-phosphate => Hydrogen peroxide + Pyridoxal 5'-phosphate | cytosol | 1.4.3.5 | WP_043372826.1 or WP_043373943.1 | -
D-alanine transaminase | D-Alanine + Pyridoxal 5'-phosphate => Pyridoxamine 5'-phosphate + Pyruvate | cytosol | - | WP_043373954.1 | -
Hypothetical enyme | H2O + Pyridoxamine 5'-phosphate => Phosphate + Pyridoxamine | cytosol | 3.1.3.74 | - | -
Pyridoxamine 5'-phosphate oxidase | H2O + O2 + Pyridoxamine 5'-phosphate => Hydrogen peroxide + Ammonium + Pyridoxal 5'-phosphate | cytosol | 1.4.3.5 | WP_043372826.1 or WP_043373943.1 | -
Alanine transaminase | L-Alanine + Pyridoxal 5'-phosphate => Pyridoxamine 5'-phosphate + Pyruvate | cytosol | - | WP_043373954.1 | -
Pyridoxine 5-phosphate phosphatase | H2O + Pyridoxine 5'-phosphate => Phosphate + Pyridoxine | cytosol | 3.1.3.74 | - | -
Thiazole phosphate synthesis | ATP + L-Cysteine + 1-deoxy-D-xylulose 5-phosphate + L-Tyrosine => 4-Methyl-5-(2-phosphoethyl)-thiazole + L-Alanine + AMP + CO2 + H+ + H2O + Diphosphate + 4-Hydroxy-benzyl alcohol | cytosol | - | WP_003053704.1 or WP_019042493.1 or WP_043375585.1 | -
Thiamine-phosphate diphosphorylase | 2-Methyl-4-amino-5-hydroxymethylpyrimidine diphosphate + 4-Methyl-5-(2-phosphoethyl)-thiazole + H+ => Diphosphate + Thiamin monophosphate | cytosol | 2.5.1.3 | WP_003053709.1 or WP_043373784.1 | -
Thiamine-phosphate kinase | ATP + Thiamin monophosphate => ADP + Thiamine diphosphate | cytosol | 2.7.4.16 | WP_043375585.1 | -
Thiamin pyrophosphatase | H2O + Thiamine diphosphate => H+ + Phosphate + Thiamin monophosphate | cytosol | 3.6.1.15 | WP_051962266.1 | -
Dihydrofolate synthase | ATP + Dihydropteroate + L-Glutamate => ADP + 7,8-Dihydrofolate + H+ + Phosphate | cytosol | 6.3.2.17 | WP_003057193.1 | -
Dihydrofolate reductase | 7,8-Dihydrofolate + H+ + Nicotinamide adenine dinucleotide phosphate - reduced <=> Nicotinamide adenine dinucleotide phosphate + 5,6,7,8-Tetrahydrofolate | cytosol | 1.5.1.3 | WP_043373980.1 | -
Gamma-glutamylcysteine synthetase | ATP + L-Cysteine + L-Glutamate => ADP + Gamma-L-Glutamyl-L-cysteine + H+ + Phosphate | cytosol | 6.3.2.2 | WP_003053266.1 | -
Glutathione synthetase | ATP + Gamma-L-Glutamyl-L-cysteine + Glycine => ADP + Reduced glutathione + H+ + Phosphate | cytosol | 6.3.2.3 | WP_003060520.1 | -
Formaldehyde glutathione ligase (spontaneous) | Formaldehyde + Reduced glutathione <=> Hydroxymethylglutathione | cytosol | 4.4.1.22 | none (spontaneous) | -
Formaldehyde dehydrogenase | Hydroxymethylglutathione + Nicotinamide adenine dinucleotide <=> S-Formylglutathione + H+ + Nicotinamide adenine dinucleotide - reduced | cytosol | 1.1.1, 1.1.1.284 | WP_043372482.1 | -
S-Formylglutathione hydralase | S-Formylglutathione + H2O => Formate + Reduced glutathione + H+ | cytosol | 3.1.2.12 | WP_043372485.1 | -
Glutathione oxidoreductase | Oxidized glutathione + H+ + Nicotinamide adenine dinucleotide phosphate - reduced <=> 2 Reduced glutathione + Nicotinamide adenine dinucleotide phosphate | cytosol | 1.8.1.7 | WP_003059889.1 | -
Glutamyl-tRNA synthetase | ATP + L-Glutamate + TRNA (Glu) => AMP + L-Glutamyl-tRNA(Glu) + Diphosphate | cytosol | 6.1.1.24 | WP_043371670.1 or WP_043373165.1 | -
Glutamyl-tRNA reductase | L-Glutamyl-tRNA(Glu) + H+ + Nicotinamide adenine dinucleotide phosphate - reduced => L-Glutamate 1-semialdehyde + Nicotinamide adenine dinucleotide phosphate + TRNA (Glu) | cytosol | 1.2.1.70 | WP_043003492.1 | -
Glutamate-1-semialdehyde aminotransferase | L-Glutamate 1-semialdehyde <=> 5-Amino-4-oxopentanoate | cytosol | 5.4.3.8 | WP_043375092.1 | -
Porphobilinogen synthase | 2 5-Amino-4-oxopentanoate => H+ + 2 H2O + Porphobilinogen | cytosol | 4.2.1.24 | WP_003059450.1 | -
Hydroxymethylbilane synthase | H2O + 4 Porphobilinogen => Hydroxymethylbilane + 4 Ammonium | cytosol | 4.3.1.8 | WP_043374386.1 | -
Uroporphyrinogen-III synthase | Hydroxymethylbilane => H2O + Uroporphyrinogen III | cytosol | 4.2.1.75 | WP_080731562.1 | -
Uroporphyrinogen decarboxylase (uroporphyrinogen III) | 4 H+ + Uroporphyrinogen III => 4 CO2 + Coproporphyrinogen III | cytosol | 4.1.1.37 | WP_003059247.1 | -
Coproporphyrinogen oxidase (O2 required) | Coproporphyrinogen III + 2 H+ + O2 => 2 CO2 + 2 H2O + Protoporphyrinogen IX | cytosol | 1.3.3.3 | WP_003053896.1 | -
Protoporphyrinogen oxidase (aerobic) | 1.5 O2 + Protoporphyrinogen IX => 3 H2O + Protoporphyrin | cytosol | 1.3.3.4 | WP_003059448.1 or WP_050871702.1 | -
Ferrochelatase | Fe2+ + Protoporphyrin => 2 H+ + Protoheme | cytosol | 4.99.1.1 | WP_043371231.1 | -
Heme O synthase | Farnesyl diphosphate + H2O + Protoheme => Heme O + Diphosphate | cytosol | 2.5.1.- | WP_050872466.1 | -
Oxygen Independent coproporphyrinogen-III oxidase | 2 S-Adenosyl-L-methionine + Coproporphyrinogen III => 2 CO2 + 2 5'-Deoxyadenosine + 2 L-Methionine + Protoporphyrinogen IX | cytosol | 1.3.99.22 | WP_003056305.1 or WP_043374809.1 | -
5'-deoxyadenosine nuclosidase | 5'-Deoxyadenosine + H2O => 5'-deoxyribose + Adenine | cytosol | - | WP_019044150.1 | -
O-Phospho-4-hydroxy-L-threonine:2-oxoglutarate aminotransferase | L-Glutamate + 2-Oxo-3-hydroxy-4-phosphobutanoate <=> 2-Oxoglutarate + O-Phospho-4-hydroxy-L-threonine | cytosol | 2.6.1.52 | WP_019043391.1 | -
S-adenosylmethione:2-demthylmenaquinole methyltransferase (menaquinone 8) | 2-Demethylmenaquinol 8 + S-Adenosyl-L-methionine => S-Adenosyl-L-homocysteine + H+ + Menaquinol 8 | cytosol | 2.1.1.163 | WP_003058482.1 | -
4-amino-2-methyl-5-phosphomethylpyrimidine synthetase | 5-amino-1-(5-phospho-D-ribosyl)imidazole + H2O => 4-Amino-2-methyl-5-phosphomethylpyrimidine + 2 Formate + 4 H+ | cytosol | - | WP_043376701.1 | -
Phosphomethylpyrimidine kinase | 4-Amino-2-methyl-5-phosphomethylpyrimidine + ATP => 2-Methyl-4-amino-5-hydroxymethylpyrimidine diphosphate + ADP | cytosol | 2.7.4.7 | WP_003053709.1 | -
2-Methyl-4-amino-5-hydroxymethylpyrimidine diphosphatase | 2-Methyl-4-amino-5-hydroxymethylpyrimidine diphosphate + H2O => 4-Amino-2-methyl-5-phosphomethylpyrimidine + H+ + Phosphate | cytosol | - | WP_051962266.1 | -
4-amino-2-methyl-5-phosphomethylpyrimidine synthetase | 5-amino-1-(5-phospho-D-ribosyl)imidazole + H2O + Nicotinamide adenine dinucleotide => 4-Amino-2-methyl-5-phosphomethylpyrimidine + 2 Formate + 3 H+ + Nicotinamide adenine dinucleotide - reduced | cytosol | - | WP_043376701.1 | -
Aspartate 1-decarboxylase | L-Aspartate + H+ => Beta-Alanine + CO2 | cytosol | 4.1.1.15 | WP_003051941.1 | -
Pantothenate synthase | Beta-Alanine + ATP + (R)-Pantoate => AMP + H+ + (R)-Pantothenate + Diphosphate | cytosol | 6.3.2.1 | WP_003051920.1 | -
Pantothenate kinase | ATP + (R)-Pantothenate => D-4'-Phosphopantothenate + ADP + H+ | cytosol | 2.7.1.33 | WP_034400350.1 | -
Phosphopantothenate-cysteine ligase | D-4'-Phosphopantothenate + CTP + L-Cysteine => N-((R)-4-Phosphopantothenoyl)-L-cysteine + CMP + H+ + Diphosphate | cytosol | 6.3.2.5 | WP_043371137.1 | -
Phosphopantothenoylcysteine decarboxylase | N-((R)-4-Phosphopantothenoyl)-L-cysteine + H+ => CO2 + Pantetheine 4'-phosphate | cytosol | 4.1.1.36 | WP_043371137.1 | -
Pantetheine-phosphate adenylyltransferase | ATP + H+ + Pantetheine 4'-phosphate => Dephospho-CoA + Diphosphate | cytosol | 2.7.7.3 | WP_003051866.1 | -
Dephospho-CoA kinase | ATP + Dephospho-CoA => ADP + Coenzyme A + H+ | cytosol | 2.7.1.24 | WP_003058547.1 | -
L-aspartate oxidase | L-Aspartate + Ubiquinone-8 => H+ + Iminoaspartate + Ubiquinol-8 | cytosol | - | WP_003052514.1 | -
Quinolinate synthase | Dihydroxyacetone phosphate + Iminoaspartate => 2 H2O + Phosphate + Quinolinate | cytosol | 2.5.1.72 | WP_003052516.1 | -
Nicotinate-nucleotide diphosphorylase (carboxylating) | 2 H+ + 5-Phospho-alpha-D-ribose 1-diphosphate + Quinolinate => CO2 + Nicotinate D-ribonucleotide + Diphosphate | cytosol | 2.4.2.19 | WP_043375107.1 | -
L-aspartate oxidase | L-Aspartate + Fumarate => H+ + Iminoaspartate + Succinate | cytosol | 1.5.99 | WP_003052514.1 | -
L-aspartate oxidase | L-Aspartate + O2 => H+ + Hydrogen peroxide + Iminoaspartate | cytosol | 1.4.3.16 | WP_003052514.1 | -
Biotin synthase (ala-L producing) | L-Cysteine + Dethiobiotin => L-Alanine + Biotin + 2 H+ | cytosol | - | WP_034399978.1 | -
Biotin synthase | Dethiobiotin + 2 Sulfur <=> Biotin + Hydrogen sulfide | cytosol | 2.8.1.6 | - | -
Biotin synthase | S-Adenosyl-L-methionine + Dethiobiotin + Sulfur => Biotin + 5'-Deoxyadenosine + H+ + L-Methionine | cytosol | 2.8.1.6 | WP_034399978.1 | -
Cobinamide adenyltransferase | ATP + Cobinamide + H+ <=> Adenosyl cobinamide + Inorganic triphosphate | cytosol | 2.5.1.17 | WP_043372224.1 | -
Cob(I)alamin adenosyltransferase | ATP + Cob(I)alamin + H+ <=> Adenosylcobalamin + Inorganic triphosphate | cytosol | 2.5.1.17 | WP_043372224.1 | -
Cobinamide adenyltransferase | ATP + Cobinamide + H2O => Adenosyl cobinamide + Phosphate + Diphosphate | cytosol | - | WP_043372224.1 | -
Cob(I)alamin adenosyltransferase | ATP + Cob(I)alamin + H2O => Adenosylcobalamin + Phosphate + Diphosphate | cytosol | 2.5.1.17 | WP_043372224.1 | -
Cyclic pyranopterin monophosphate synthase | GTP + H2O => Cyclic pyranopterin monophosphate + Diphosphate | cytosol | 4.1.99.18 | WP_003056668.1 and WP_051962268.1 | -
Molybdopterin synthase | Cyclic pyranopterin monophosphate + Cu2+ + 2 MoaD Protein with thiocarboxylate => 5 H+ + 2 MoaD Protein with carboxylate + Molybdopterin | cytosol | - | WP_043376124.1 and WP_043376129.1 | -
Molybdopterin synthase sulfurylase | ATP + H+ + MoaD Protein with carboxylate => MoaD Protein with bound AMP + Diphosphate | cytosol | - | WP_043371921.1 or WP_043374907.1 | -
MoaD sulfuration (nadh, assumed) | IscS with bound sulfur + MoaD Protein with bound AMP + Nicotinamide adenine dinucleotide - reduced => AMP + IscS sulfur acceptor protein + MoaD Protein with thiocarboxylate + Nicotinamide adenine dinucleotide | cytosol | - | WP_029158470.1 and WP_043376124.1 | -
ISC Cysteine desulfuration | L-Cysteine + IscS sulfur acceptor protein => L-Alanine + IscS with bound sulfur | cytosol | - | WP_029158470.1 | -
ISC [2Fe-2S] regeneration | [2Fe-1S] desulfurated iron-sulfur cluster + IscS with bound sulfur + IscU scaffold protein => 4 H+ + IscS sulfur acceptor protein + IscU with bound [2Fe-2S] cluster | cytosol | - | WP_003054213.1 and WP_029158470.1 | -
ISC [2Fe-2S] Synthesis II | Flavin adenine dinucleotide reduced + 2 Fe2+ + 2 IscS with bound sulfur + IscU with bound [2Fe-2S] cluster => Flavin adenine dinucleotide oxidized + 6 H+ + 2 IscS sulfur acceptor protein + IscU with two bound [2Fe-2S] clusters | cytosol | - | WP_003054213.1 and WP_003058729.1 and WP_029158470.1 | -
ISC [4Fe-4S] Reduction | Flavin adenine dinucleotide reduced + 2 H+ + IscU with two bound [2Fe-2S] clusters => Flavin adenine dinucleotide oxidized + IscU with bound [4Fe-4S] cluster | cytosol | - | WP_003054213.1 | -
ISC [4Fe-4S] Transfer | 4 H+ + IscU with bound [4Fe-4S] cluster => [4Fe-4S] iron-sulfur cluster + IscU scaffold protein | cytosol | - | WP_003054213.1 and iscA [WP_003054214_1] | -
Lipoate synthase | [4Fe-4S] iron-sulfur cluster + 2 S-Adenosyl-L-methionine + H+ + Nicotinamide adenine dinucleotide + Octanoate (protein bound) => [2Fe-2S] iron-sulfur cluster + 2 5'-Deoxyadenosine + 2 Fe2+ + Lipoate (protein bound) + 2 L-Methionine + Nicotinamide adenine dinucleotide - reduced | cytosol | - | WP_003059385.1 | -
Biotin synthase | [2Fe-2S] iron-sulfur cluster + S-Adenosyl-L-methionine + Dethiobiotin => [2Fe-1S] desulfurated iron-sulfur cluster + Biotin + 5'-Deoxyadenosine + H+ + L-Methionine | cytosol | - | WP_034399978.1 | -
ISC [2Fe-2S] Transfer | 4 H+ + IscU with bound [2Fe-2S] cluster => [2Fe-2S] iron-sulfur cluster + IscU scaffold protein | cytosol | - | WP_003054213.1 and iscA [WP_003054214_1] | -
Molybdopterin adenylyltransferase | ATP + H+ + Molybdopterin => Adenylated molybdopterin + Diphosphate | cytosol | 2.7.7.75 | WP_043374302.1 | -
Bis-molybdenum cofactor synthase | Molybdenum cofactor + Adenylated molybdopterin => AMP + Bis-molybdenum cofactor + Cu2+ | cytosol | - | WP_043371092.1 | -
Bis-molybdopterin guanine dinucleotide synthase (single GDP) | Bis-molybdenum cofactor + GTP + H+ => Bis-molybdopterin mono-guanine dinucleotide + Diphosphate | cytosol | - | WP_043371090.1 or WP_043371940.1 or (WP_043371090.1 and WP_043371940.1) | -
Bis-molybdopterin guanine dinucleotide synthase | Bis-molybdopterin mono-guanine dinucleotide + GTP + H+ => Bis-molybdopterin guanine dinucleotide + Diphosphate | cytosol | - | WP_043371090.1 or WP_043371940.1 or (WP_043371090.1 and WP_043371940.1) | -
Molybdenum cofactor synthase | 2 H+ + Molybdate + Adenylated molybdopterin => AMP + Cu2+ + H2O + Molybdenum cofactor | cytosol | - | WP_043371092.1 | -
3,4-Dihydroxy-2-butanone-4-phosphate synthase | D-Ribulose 5-phosphate => 3,4-dihydroxy-2-butanone 4-phosphate + Formate + H+ | cytosol | 4.1.99.12 | WP_003053263.1 | -
Riboflavin synthase | 4-(1-D-Ribitylamino)-5-aminouracil + 3,4-dihydroxy-2-butanone 4-phosphate => 6,7-Dimethyl-8-(1-D-ribityl)lumazine + 2 H2O + Phosphate | cytosol | 2.5.1.78 | WP_003058924.1 or WP_043006880.1 | -
Riboflavin synthase | 2 6,7-Dimethyl-8-(1-D-ribityl)lumazine => 4-(1-D-Ribitylamino)-5-aminouracil + Riboflavin | cytosol | 2.5.1.9 | WP_003053262.1 or WP_043006880.1 | -
Riboflavin kinase | ATP + Riboflavin => ADP + FMN + H+ | cytosol | 2.7.1.26 | WP_003059073.1 or WP_043370995.1 | -
FMN adenylyltransferase | ATP + FMN + H+ => Flavin adenine dinucleotide oxidized + Diphosphate | cytosol | 2.7.7.2 | WP_043370995.1 | -
FMN reductase | FMN + H+ + Nicotinamide adenine dinucleotide - reduced => Reduced FMN + Nicotinamide adenine dinucleotide | cytosol | 1.5.1.42 | WP_003053505.1 or WP_043371361.1 or WP_043372314.1 | -
FMN reductase | FMN + H+ + Nicotinamide adenine dinucleotide phosphate - reduced => Reduced FMN + Nicotinamide adenine dinucleotide phosphate | cytosol | 1.5.1.39 | WP_003053505.1 or WP_043372314.1 | -
1,4-dihydroxy-2-napthoyl-CoA synthase | H+ + O-Succinylbenzoyl-CoA => 1,4-dihydroxy-2-napthoyl-CoA + H2O | cytosol | - | - | -
1,4-dihydroxy-2-napthoyl-CoA thioesterase | 1,4-dihydroxy-2-napthoyl-CoA + H2O => Coenzyme A + 1,4-Dihydroxy-2-naphthoate + H+ | cytosol | - | WP_034400002.1 | -
1,4-dihydroxy-2-naphthoate octaprenyltransferase | 1,4-Dihydroxy-2-naphthoate + All-trans-Octaprenyl diphosphate => 2-Demethylmenaquinone 8 + CO2 + H+ + Diphosphate | cytosol | - | - | -
S-adenosylmethione:2-demethylmenaquinone methyltransferase | 2-Demethylmenaquinone 8 + S-Adenosyl-L-methionine => S-Adenosyl-L-homocysteine + H+ + Menaquinone 8 | cytosol | - | WP_003053562.1 or WP_003058482.1 | -
L-aspartate oxidase | L-Aspartate + Menaquinone 8 => H+ + Iminoaspartate + Menaquinol 8 | cytosol | - | WP_003052514.1 | -
1-hydroxy-2-methyl-2-(E)-butenyl 4-diphosphate reductase (dmpp) | H+ + 1-hydroxy-2-methyl-2-(E)-butenyl 4-diphosphate + Nicotinamide adenine dinucleotide - reduced => Dimethylallyl diphosphate + H2O + Nicotinamide adenine dinucleotide | cytosol | 1.17.1.2 | WP_003052043.1 or rpsA [WP_003057144_1] | -
Dimethylallyltranstransferase | Dimethylallyl diphosphate + Isopentenyl diphosphate => Geranyl diphosphate + Diphosphate | cytosol | 2.5.1.1 | WP_050785821.1 | -
Geranyltranstransferase | Geranyl diphosphate + Isopentenyl diphosphate => Farnesyl diphosphate + Diphosphate | cytosol | 2.5.1.10 | WP_003057509.1 or WP_050785821.1 | -
Octaprenyl pyrophosphate synthase | Farnesyl diphosphate + 5 Isopentenyl diphosphate => All-trans-Octaprenyl diphosphate + 5 Diphosphate | cytosol | 2.5.1.90 | WP_003058538.1 | -
Hydroxybenzoate octaprenyltransferase | 4-Hydroxybenzoate + All-trans-Octaprenyl diphosphate => 3-Octaprenyl-4-hydroxybenzoate + Diphosphate | cytosol | 2.5.1.39 | WP_043375522.1 | -
Octaprenyl-hydroxybenzoate decarboxylase | 3-Octaprenyl-4-hydroxybenzoate + H+ => 2-Octaprenylphenol + CO2 | cytosol | 4.1.1.98 | - | -
2-Octaprenylphenol hydroxylase | 2-Octaprenylphenol + 0.5 O2 => 2-Octaprenyl-6-hydroxyphenol | cytosol | - | WP_003058476.1 | -
Undecaprenyl diphosphate synthase | Farnesyl diphosphate + 8 Isopentenyl diphosphate => 8 Diphosphate + Undecaprenyl diphosphate | cytosol | 2.5.1, 2.5.1.31, 2.5.1. | WP_003053415.1 | -
Isopentenyl-diphosphate D-isomerase | Isopentenyl diphosphate <=> Dimethylallyl diphosphate | cytosol | 5.3.3.2 | WP_043370991.1 | -
Erythrose 4-phosphate dehydrogenase | D-Erythrose 4-phosphate + H2O + Nicotinamide adenine dinucleotide <=> 4-Phospho-D-erythronate + 2 H+ + Nicotinamide adenine dinucleotide - reduced | cytosol | 1.2.1.72 | gap [WP_003060372_1] | -
Erythronate 4-phosphate (4per) dehydrogenase | 4-Phospho-D-erythronate + Nicotinamide adenine dinucleotide <=> H+ + Nicotinamide adenine dinucleotide - reduced + 2-Oxo-3-hydroxy-4-phosphobutanoate | cytosol | 1.1.1.290 | - | -
GDP diphosphokinase | ATP + GDP => AMP + H+ + Guanosine 3',5'-bis(diphosphate) | cytosol | 2.7.6.5 | WP_003055808.1 or WP_019043560.1 | -
Guanosine-3',5'-bis(diphosphate) 3'-diphosphatase | H2O + Guanosine 3',5'-bis(diphosphate) => GDP + Diphosphate | cytosol | 3.1.7.2 | WP_019043560.1 | -
Glutathione hydralase (periplasmic) | Reduced glutathione + H2O => Cys-Gly + L-Glutamate | periplasm | 3.4.19, 3.4.19.13 | WP_043374516.1 | -
GTP cyclohydrolase I | GTP + H2O => 2-Amino-4-hydroxy-6-(erythro-1,2,3-trihydroxypropyl)dihydropteridine triphosphate + Formate + H+ | cytosol | 3.5.4.16 | WP_003058469.1 | -
Dihydroneopterin triphosphate pyrophosphatase | 2-Amino-4-hydroxy-6-(erythro-1,2,3-trihydroxypropyl)dihydropteridine triphosphate + H2O => Dihydroneopterin monophosphate + H+ + Diphosphate | cytosol | 3.6.1.67 | WP_003058471.1 or WP_003059714.1 or WP_019043050.1 or WP_029158351.1 or WP_043372183.1 or WP_043376074.1 | -
Dihydroneopterin monophosphate dephosphorylase | Dihydroneopterin monophosphate + H2O => Dihydroneopterin + Phosphate | cytosol | 3.6.1.- | WP_003059714.1 or WP_019043050.1 or WP_029158351.1 or WP_043372183.1 | -
GTP cyclohydrolase II (25drapp) | GTP + 3 H2O => 2,5-Diamino-6-(ribosylamino)-4-(3H)-pyrimidinone 5'-phosphate + Formate + 2 H+ + Diphosphate | cytosol | 3.5.4.25 | WP_003053263.1 | -
Diaminohydroxyphosphoribosylaminopryrimidine deaminase (25drapp) | 2,5-Diamino-6-(ribosylamino)-4-(3H)-pyrimidinone 5'-phosphate + H+ + H2O => 5-Amino-6-(5'-phosphoribosylamino)uracil + Ammonium | cytosol | 3.5.4.26 | WP_043371102.1 | -
5-amino-6-(5-phosphoribosylamino)uracil reductase | 5-Amino-6-(5'-phosphoribosylamino)uracil + H+ + Nicotinamide adenine dinucleotide phosphate - reduced => 5-Amino-6-(5'-phosphoribitylamino)uracil + Nicotinamide adenine dinucleotide phosphate | cytosol | 1.1.1.193 | WP_043371102.1 | -
Pyrimidine phosphatase | 5-Amino-6-(5'-phosphoribitylamino)uracil + H2O => 4-(1-D-Ribitylamino)-5-aminouracil + Phosphate | cytosol | 3.1.3.- | WP_043370725.1 | -
GTP diphosphokinase | ATP + GTP => AMP + Guanosine 3'-diphosphate 5'-triphosphate + H+ | cytosol | 2.7.6.5 | WP_003055808.1 | -
Guanosine 3'-diphosphate 5'-triphosphate 3'-diphosphatase | Guanosine 3'-diphosphate 5'-triphosphate + H2O => GTP + Diphosphate | cytosol | 3.1.7.2 | WP_019043560.1 | -
Guanosine-5'-triphosphate,3'-diphosphate diphosphatase | Guanosine 3'-diphosphate 5'-triphosphate + H2O => H+ + Phosphate + Guanosine 3',5'-bis(diphosphate) | cytosol | 3.6.1.40 | WP_043373928.1 | -
Hydroxymethylpyrimidine kinase (ATP) | 4-Amino-5-hydroxymethyl-2-methylpyrimidine + ATP => 4-Amino-2-methyl-5-phosphomethylpyrimidine + ADP + H+ | cytosol | 2.7.1.49 | WP_003053709.1 | -
1-hydroxy-2-methyl-2-(E)-butenyl 4-diphosphate reductase (ipdp) | H+ + 1-hydroxy-2-methyl-2-(E)-butenyl 4-diphosphate + Nicotinamide adenine dinucleotide - reduced => H2O + Isopentenyl diphosphate + Nicotinamide adenine dinucleotide | cytosol | 1.17.1.2 | WP_003052043.1 or rpsA [WP_003057144_1] | -
Lipoyl(octanoyl) transferase | H+ + Octanoyl-ACP (n-C8:0ACP) => Acyl carrier protein + Octanoate (protein bound) | cytosol | - | WP_003059382.1 | -
3-methyl-2-oxobutanoate hydroxymethyltransferase | 3-Methyl-2-oxobutanoate + H2O + 5,10-Methylenetetrahydrofolate => 2-Dehydropantoate + 5,6,7,8-Tetrahydrofolate | cytosol | 2.1.2.11 | WP_043374887.1 | -
2-dehydropantoate 2-reductase | 2-Dehydropantoate + H+ + Nicotinamide adenine dinucleotide phosphate - reduced => Nicotinamide adenine dinucleotide phosphate + (R)-Pantoate | cytosol | 1.1.1.169 | WP_043371194.1 | -
NAD diphosphatase | H2O + Nicotinamide adenine dinucleotide => AMP + 2 H+ + NMN | cytosol | 3.6.1.9 | WP_003052798.1 or WP_003054292.1 | -
Nicotinamide-nucleotide adenylyltransferase | ATP + H+ + NMN => Nicotinamide adenine dinucleotide + Diphosphate | cytosol | 2.7.7.18 | WP_019043017.1 | -
NAD kinase | ATP + Nicotinamide adenine dinucleotide => ADP + H+ + Nicotinamide adenine dinucleotide phosphate | cytosol | 2.7.1.23 | WP_003058424.1 | -
NAD nucleosidase | H2O + Nicotinamide adenine dinucleotide => ADPribose + H+ + Nicotinamide | cytosol | 3.5.1.- | - | -
Nicotinamidase | H2O + Nicotinamide => Nicotinate + Ammonium | cytosol | 3.5.1.19 | WP_043375797.1 | -
Nicotinic acid mononucleotide pyrophosphorylase | ATP + H2O + Nicotinate + 5-Phospho-alpha-D-ribose 1-diphosphate => ADP + Nicotinate D-ribonucleotide + Phosphate + Diphosphate | cytosol | 6.3.4.21 | WP_003057154.1 | -
NAD synthase (nh3) | ATP + Deamino-NAD+ + Ammonium => AMP + H+ + Nicotinamide adenine dinucleotide + Diphosphate | cytosol | 6.3.1.5 | WP_043371946.1 or WP_043375806.1 | -
Nmn hydrolysis | H2O + NMN => Phosphate + N Ribosylnicotinamide C11H15N2O5 | extracellular space | 3.1.3.5 | WP_003051945.1 | -
Pyridoxal kinase | ATP + Pyridoxal => ADP + H+ + Pyridoxal 5'-phosphate | cytosol | 2.7.1.35 | WP_051962124.1 | -
Ribosylnicotinamide kinase | ATP + N Ribosylnicotinamide C11H15N2O5 => ADP + H+ + NMN | cytosol | 2.7.1.22 | WP_043376299.1 | -

Subsystem: Cofactor and Prosthetic Group Biosynthesis